Streptomycin biosynthesis in Bifidobacterium scardovii
Subsystem of 158787.0 (lanl/friendlyNets), a genome-scale metabolic model of Bifidobacterium scardovii. It holds 6 reactions and 6 genes.
The model file names no subsystems; reactions are grouped by the subsystem or pathway that their identifiers have in BiGG, VMH, KEGG or MetaCyc, so a group may be only a fragment of its pathway.

- Glucose-1-phosphate + TTP -> PPi + dTDPglucose in the cytosol. dTTP:alpha-D-glucose-1-phosphate thymidylyltransferase (EC 2.7.7.24), encoded by KFI95625.1.
- dTDPglucose -> H2O + dTDP-4-oxo-6-deoxy-D-glucose in the cytosol. dTDPglucose 4,6-hydro-lyase (EC 4.2.1.46), encoded by KFI91863.1 or KFI95623.1.
- dTDP-4-oxo-6-deoxy-D-glucose <-> dTDP-4-oxo-L-rhamnose in the cytosol. dTDP-4-dehydro-6-deoxy-D-glucose 3,5-epimerase (EC 5.1.3.13), encoded by KFI95624.1.
- dTDP-rhamnose + NADP <-> NADPH + H+ + dTDP-4-oxo-L-rhamnose in the cytosol. dTDP-6-deoxy-L-mannose:NADP+ 4-oxidoreductase (EC 1.1.1.133), encoded by KFI95624.1.
- Inositol 3-phosphate + H2O -> Phosphate + L-Inositol in the cytosol. 1D-myo-Inositol 3-phosphate phosphohydrolase (EC 3.1.3.25), encoded by KFI95385.1.
- ATP + D-Glucose -> ADP + H+ + D-glucose-6-phosphate in the cytosol. ATP:D-glucose 6-phosphotransferase (EC 2.7.1.1, 2.7.1.2), encoded by KFI91516.1.